Reactions with no subsystem in Desulfitobacterium dichloroeliminans LMG P-21439 (part 2 of 2)
Subsystem of KBase model GCF_000243135.2, a genome-scale metabolic model of Desulfitobacterium dichloroeliminans LMG P-21439. It holds 250 reactions and 185 genes.

reaction | equation | compartment | EC | gene rule | PMID
14-methyl-3-oxo-hexa-decanoyl-ACP:NADP+ oxidoreductase | NADPH + H+ + 14-methyl-3-oxo-hexa-decanoyl-ACP ⇌ NADP + 14-methyl-3-hydroxy-hexa-decanoyl-ACP | cytosol | 1.1.1.0 | DESDI_RS12930 and DESDI_RS15470 and DESDI_RS11110 and DESDI_RS07315 and DESDI_RS15475 and DESDI_RS13075 | -
14-methyl-3-hydroxy-hexa-decanoyl-ACP hydro-lyase | 14-methyl-3-hydroxy-hexa-decanoyl-ACP → H2O + 14-methyl-trans-hexa-dec-2-enoyl-ACP | cytosol | 4.2.1.0 | - | -
14-methyl-trans-hexa-dec-2-enoyl-ACP:NADP+ oxidoreductase (A-specific) | NADPH + H+ + 14-methyl-trans-hexa-dec-2-enoyl-ACP → NADP + 14-methyl-hexa-decanoyl-ACP | cytosol | 1.3.1.0 | - | -
DNA replication | → DNA replication | cytosol | - | DESDI_RS09230 and DESDI_RS08870 and DESDI_RS00615 and DESDI_RS07710 and DESDI_RS11440 and DESDI_RS06100 and DESDI_RS06090 and DESDI_RS17405 and DESDI_RS00030 and DESDI_RS00330 and DESDI_RS10010 and DESDI_RS14175 and DESDI_RS00010 and DESDI_RS08865 and DESDI_RS12555 and DESDI_RS00025 and DESDI_RS11435 and DESDI_RS12905 and DESDI_RS13235 and DESDI_RS14610 and DESDI_RS00005 and DESDI_RS00140 and DESDI_RS17050 | -
aminopeptidase | H2O + gly-asp-L ⇌ Glycine + L-Aspartate | cytosol | 3.4.13.18 | DESDI_RS02215 or DESDI_RS02435 or DESDI_RS09905 | -
Gly-Phe aminopeptidase | H2O + Gly-Phe ⇌ Glycine + L-Phenylalanine | cytosol | 3.4.11.2 | DESDI_RS02215 or DESDI_RS02435 or DESDI_RS09905 | -
aminopeptidase | H2O + L-alanylglycine ⇌ Glycine + L-Alanine | cytosol | 3.4.13.18 | DESDI_RS02215 or DESDI_RS02435 or DESDI_RS09905 | -
Gly-Try aminopeptidase | H2O + Gly-Tyr ⇌ Glycine + L-Tyrosine | cytosol | 3.4.11.2 | DESDI_RS02215 or DESDI_RS02435 or DESDI_RS09905 | -
aminopeptidase | H2O + Gly-Gln ⇌ Glycine + L-Glutamine | cytosol | 3.4.13.18 | DESDI_RS02215 or DESDI_RS02435 or DESDI_RS09905 | -
Gly-Cys aminopeptidase | H2O + Gly-Cys ⇌ Glycine + L-Cysteine | cytosol | 3.4.11.2 | DESDI_RS02215 or DESDI_RS02435 or DESDI_RS09905 | -
methionyl aminopeptidase | H2O + gly-glu-L ⇌ L-Glutamate + Glycine | cytosol | - | DESDI_RS02215 or DESDI_RS02435 or DESDI_RS09905 | -
10-Formyltetrahydrofolate:L-glutamate ligase (ADP-forming) | ATP + L-Glutamate + 10-Formyltetrahydrofolate → ADP + Phosphate + H+ + 10-Formyl-THF-L-glutamate | cytosol | 6.3.2.12, 6.3.2.17 | DESDI_RS14870 | -
methionyl aminopeptidase | H2O + ala-L-glu-L ⇌ L-Glutamate + L-Alanine | cytosol | - | DESDI_RS02215 or DESDI_RS02435 or DESDI_RS09905 | -
4-Hydroxy-L-glutamate:2-oxoglutarate aminotransferase | 2-Oxoglutarate + 4-Hydroxy-L-glutamate ⇌ L-Glutamate + 4-Hydroxy-2-oxoglutarate | cytosol | 2.6.1.23 | DESDI_RS07575 and DESDI_RS07675 and DESDI_RS09835 and DESDI_RS10460 | -
gamma-glutamyltranspeptidase family protein | L-Glutamate + H+ + L-3-Cyanoalanine → H2O + CO2 + gamma-Glutamyl-3-aminopropiononitrile | cytosol | 2.3.2.2 | DESDI_RS13255 | -
methionyl aminopeptidase | H2O + ala-L-Thr-L ⇌ L-Alanine + L-Threonine | cytosol | - | DESDI_RS02215 or DESDI_RS02435 or DESDI_RS09905 | -
aminopeptidase | H2O + Ala-Gln ⇌ L-Alanine + L-Glutamine | cytosol | 3.4.13.18 | DESDI_RS02215 or DESDI_RS02435 or DESDI_RS09905 | -
aminopeptidase | H2O + ala-L-asp-L ⇌ L-Alanine + L-Aspartate | cytosol | 3.4.13.18 | DESDI_RS02215 or DESDI_RS02435 or DESDI_RS09905 | -
aminopeptidase | H2O + Ala-His ⇌ L-Alanine + L-Histidine | cytosol | 3.4.13.18 | DESDI_RS02215 or DESDI_RS02435 or DESDI_RS09905 | -
methionyl aminopeptidase | H2O + H+ + met-L-ala-L ⇌ L-Alanine + L-Methionine | cytosol | - | DESDI_RS02215 or DESDI_RS02435 or DESDI_RS09905 | -
aminopeptidase | H2O + Gly-Met ⇌ Glycine + L-Methionine | cytosol | 3.4.13.18 | DESDI_RS02215 or DESDI_RS02435 or DESDI_RS09905 | -
Gly-Leu aminopeptidase | H2O + Gly-Leu ⇌ Glycine + L-Leucine | cytosol | 3.4.11.2 | DESDI_RS02215 or DESDI_RS02435 or DESDI_RS09905 | -
methionyl aminopeptidase | H2O + gly-asn-L ⇌ Glycine + L-Asparagine | cytosol | - | DESDI_RS02215 or DESDI_RS02435 or DESDI_RS09905 | -
para-aminobenzoate synthetase component II | L-Glutamine + Chorismate → Pyruvate + L-Glutamate + H+ + ABEE | cytosol | - | - | -
pyruvate ferredoxin oxidoreductase | CO2 + Acetyl-CoA + H+ + Reducedferredoxin ⇌ CoA + Pyruvate + Oxidizedferredoxin | cytosol | 1.2.7.1 | DESDI_RS08745 or DESDI_RS08740 or DESDI_RS08735 or (DESDI_RS16605 and DESDI_RS00110) | -
2-Acetolactate pyruvate-lyase (carboxylating) | TPP + ALCTT ⇌ Pyruvate + 2-Hydroxyethyl-ThPP | cytosol | 2.2.1.6 | DESDI_RS07820 and DESDI_RS12130 and DESDI_RS07815 and DESDI_RS03250 and DESDI_RS12135 | -
(S)-2-Aceto-2-hydroxybutanoate pyruvate-lyase (carboxylating) | 2-Oxobutyrate + 2-Hydroxyethyl-ThPP ⇌ TPP + 2-Aceto-2-hydroxybutanoate | cytosol | 2.2.1.6 | DESDI_RS07820 and DESDI_RS12130 and DESDI_RS07815 and DESDI_RS03250 and DESDI_RS12135 | -
anteisopentadecanoyl-UDP-glucosyltransferase (monoglucosyl) | UDP-glucose + 1,2-Dianteisopentadecanoyl-sn-glycerol ⇌ UDP + Monoglucosyl-1,2 dianteisopentadecanoylglycerol | cytosol | - | DESDI_RS02585 and DESDI_RS14940 | -
anteisopentadecanoyl-UDP-glucosyltransferase (diglucosyl) | UDP-glucose + Monoglucosyl-1,2 dianteisopentadecanoylglycerol ⇌ UDP + Diglucosyl-1,2 dianteisopentadecanoylglycerol | cytosol | - | DESDI_RS02585 and DESDI_RS14940 | -
anteisopentadecanoyl-lipoteichoic acid synthesis (n=24), linked, unsubstituted | 24 CDPglycerol + Diglucosyl-1,2 dianteisopentadecanoylglycerol ⇌ 24 CMP + 24 H+ + Anteisopentadecanoyllipoteichoic acid (n=24), linked, unsubstituted | cytosol | 2.7.8.12 | DESDI_RS17365 | -
anteisopentadecanoyl-lipoteichoic acid synthesis (n=24), linked, N-acetylglucosamine substituted | 24 UDP-N-acetylglucosamine + Anteisopentadecanoyllipoteichoic acid (n=24), linked, unsubstituted ⇌ 24 UDP + Anteisopentadecanoyllipoteichoic acid (n=24), linked, N-acetyl-D-glucosamine | cytosol | 2.7.8.- | DESDI_RS04025 and DESDI_RS07690 | -
anteisopentadecanoyl-lipoteichoic acid synthesis (n=24), linked, glucose substituted | 24 UDP-glucose + Anteisopentadecanoyllipoteichoic acid (n=24), linked, unsubstituted ⇌ 24 UDP + Anteisopentadecanoyllipoteichoic acid (n=24), linked, glucose substituted | cytosol | 2.4.1.52 | DESDI_RS16575 | -
4-methyl-pentanoyl-ACP:malonyl-[acyl-carrier-protein] C-acyltransferase (decarboxylating) | Malonyl-acyl-carrierprotein- + 4-methyl-pentanoyl-ACP → CO2 + ACP + 6-methyl-3-oxo-heptanoyl-ACP | cytosol | 2.3.1.0 | DESDI_RS12945 and DESDI_RS12915 | -
6-methyl-3-oxo-heptanoyl-ACP:NADP+ oxidoreductase | NADPH + H+ + 6-methyl-3-oxo-heptanoyl-ACP ⇌ NADP + 6-methyl-3-hydroxy-heptanoyl-ACP | cytosol | 1.1.1.0 | DESDI_RS12930 and DESDI_RS11110 and DESDI_RS15470 and DESDI_RS07315 and DESDI_RS15475 and DESDI_RS13075 | -
anteisoheptadecanoyl-UDP-glucosyltransferase (monoglucosyl) | UDP-glucose + 1,2-Dianteisoheptadecanoyl-sn-glycerol ⇌ UDP + Monoglucosyl-1,2 dianteisoheptadecanoylglycerol | cytosol | - | DESDI_RS02585 and DESDI_RS14940 | -
anteisoheptadecanoyl-UDP-glucosyltransferase (diglucosyl) | UDP-glucose + Monoglucosyl-1,2 dianteisoheptadecanoylglycerol ⇌ UDP + Diglucosyl-1,2 dianteisoheptadecanoylglycerol | cytosol | - | DESDI_RS02585 and DESDI_RS14940 | -
anteisoheptadecanoyl-lipoteichoic acid synthesis (n=24), linked, unsubstituted | 24 CDPglycerol + Diglucosyl-1,2 dianteisoheptadecanoylglycerol ⇌ 24 CMP + 24 H+ + Anteisoheptadecanoyllipoteichoic acid (n=24), linked, unsubstituted | cytosol | 2.7.8.12 | DESDI_RS17365 | -
anteisoheptadecanoyl-lipoteichoic acid synthesis (n=24), linked, N-acetylglucosamine substituted | 24 UDP-N-acetylglucosamine + Anteisoheptadecanoyllipoteichoic acid (n=24), linked, unsubstituted ⇌ 24 UDP + Anteisoheptadecanoyllipoteichoic acid (n=24), linked, N-acetyl-D-glucosamine | cytosol | 2.7.8.- | DESDI_RS04025 and DESDI_RS07690 | -
anteisoheptadecanoyl-lipoteichoic acid synthesis (n=24), linked, glucose substituted | 24 UDP-glucose + Anteisoheptadecanoyllipoteichoic acid (n=24), linked, unsubstituted ⇌ 24 UDP + Anteisoheptadecanoyllipoteichoic acid (n=24), linked, glucose substituted | cytosol | 2.4.1.52 | DESDI_RS16575 | -
anteisoheptadecanoyl-lipoteichoic acid synthesis (n=24), unlinked, D-alanine substituted | 24 ATP + 24 D-Alanine + Anteisoheptadecanoyllipoteichoic acid (n=24), linked, unsubstituted → 24 PPi + 24 AMP + 48 H+ + Anteisoheptadecanoyllipoteichoic acid (n=24), linked, D-alanine substituted | cytosol | - | - | -
NAD kinase (dTTP) | NAD + TTP ⇌ NADP + H+ + dTDP | cytosol | 2.7.1.23 | DESDI_RS11640 | -
methionyl aminopeptidase | H2O + gly-pro-L → Glycine + L-Proline | cytosol | - | DESDI_RS02215 or DESDI_RS02435 or DESDI_RS09905 | -
(S)-2-methylbutanoyl-CoA:oxygen 2,3-oxidoreductase | O2 + 2 2-Methylbutyryl-CoA → 2 H2O + 2 Tiglyl-CoA | cytosol | 1.3.99.2 | DESDI_RS09585 and DESDI_RS15805 | -
FACOAL150(anteiso) | ATP + CoA + fa4 → PPi + AMP + fa4coa | cytosol | 6.2.1.3 | DESDI_RS15490 and DESDI_RS03510 and DESDI_RS07275 | -
6-methyl-heptanoyl-ACP:malonyl-[acyl-carrier-protein] C-acyltransferase (decarboxylating) | Malonyl-acyl-carrierprotein- + 6-methyl-heptanoyl-ACP → CO2 + ACP + 8-methyl-3-oxo-nonanoyl-ACP | cytosol | 2.3.1.0 | DESDI_RS12915 and DESDI_RS12945 | -
8-methyl-3-oxo-nonanoyl-ACP:NADP+ oxidoreductase | NADPH + H+ + 8-methyl-3-oxo-nonanoyl-ACP ⇌ NADP + 8-methyl-3-hydroxy-nonanoyl-ACP | cytosol | 1.1.1.0 | DESDI_RS12930 and DESDI_RS11110 and DESDI_RS15470 and DESDI_RS07315 and DESDI_RS15475 and DESDI_RS13075 | -
NCAIR synthetase and NCAIR mutase | ATP + H2CO3 + AIR → ADP + Phosphate + H+ + 5'-Phosphoribosyl-4-carboxy-5-aminoimidazole | cytosol | - | DESDI_RS05895 | -
Acetyl-CoA:carbon-dioxide ligase (ADP-forming) | Acetyl-CoA + Carboxybiotin-carboxyl-carrier protein → Malonyl-CoA + Holo-[carboxylase] | cytosol | 6.4.1.2 | DESDI_RS07725 | -
guanylate kinase (GMP:dATP) | H+ + dATP + GMP ⇌ GDP + dADP | cytosol | - | DESDI_RS13275 | -
RNA transcription | → RNA transcription | cytosol | - | DESDI_RS17150 and DESDI_RS02070 and DESDI_RS14170 and DESDI_RS12450 and DESDI_RS07685 and DESDI_RS02245 and DESDI_RS07660 and DESDI_RS12910 and DESDI_RS12765 and DESDI_RS02065 | -
isotetradecanoyl-UDP-glucosyltransferase (monoglucosyl) | UDP-glucose + 1,2-Diisotetradecanoyl-sn-glycerol ⇌ UDP + Monoglucosyl-1,2 diisotetradecanoylglycerol | cytosol | - | DESDI_RS02585 and DESDI_RS14940 | -
isotetradecanoyl-UDP-glucosyltransferase (diglucosyl) | UDP-glucose + Monoglucosyl-1,2 diisotetradecanoylglycerol ⇌ UDP + Diglucosyl-1,2 diisotetradecanoylglycerol | cytosol | - | DESDI_RS02585 and DESDI_RS14940 | -
isotetradecanoyl-lipoteichoic acid synthesis (n=24), linked, unsubstituted | 24 CDPglycerol + Diglucosyl-1,2 diisotetradecanoylglycerol ⇌ 24 CMP + 24 H+ + Isotetradecanoyllipoteichoic acid (n=24), linked, unsubstituted | cytosol | 2.7.8.12 | DESDI_RS17365 | -
isotetradecanoyl-lipoteichoic acid synthesis (n=24), linked, glucose substituted | 24 UDP-glucose + Isotetradecanoyllipoteichoic acid (n=24), linked, unsubstituted ⇌ 24 UDP + Isotetradecanoyllipoteichoic acid (n=24), linked, glucose substituted | cytosol | 2.4.1.52 | DESDI_RS16575 | -
isotetradecanoyl-lipoteichoic acid synthesis (n=24), linked, N-acetylglucosamine substituted | 24 UDP-N-acetylglucosamine + Isotetradecanoyllipoteichoic acid (n=24), linked, unsubstituted ⇌ 24 UDP + Isotetradecanoyllipoteichoic acid (n=24), linked, N-acetyl-D-glucosamine | cytosol | 2.7.8.- | DESDI_RS04025 and DESDI_RS07690 | -
aldehyde dehydrogenase (aminoacetaldehyde, NAD) | H2O + NAD + Aminoacetaldehyde → NADH + Glycine + 2 H+ | cytosol | - | DESDI_RS03270 | -
aminopeptidase | H2O + Ala-Leu → L-Alanine + L-Leucine | cytosol | 3.4.13.18 | DESDI_RS02215 or DESDI_RS02435 or DESDI_RS09905 | -
FACOAL170(anteiso) | ATP + CoA + fa12 → PPi + AMP + fa12coa | cytosol | 6.2.1.3 | DESDI_RS03510 and DESDI_RS15490 and DESDI_RS07275 | -
Protein biosynthesis | → Protein biosynthesis | cytosol | - | DESDI_RS16865 and DESDI_RS00855 and DESDI_RS02175 and DESDI_RS00165 and DESDI_RS02105 and DESDI_RS01975 and DESDI_RS14665 and DESDI_RS02130 and DESDI_RS14625 and DESDI_RS06105 and DESDI_RS02160 and DESDI_RS12055 and DESDI_RS02030 and DESDI_RS02180 and DESDI_RS12520 and DESDI_RS12410 and DESDI_RS06115 and DESDI_RS02225 and DESDI_RS16835 and DESDI_RS02115 and DESDI_RS02190 and DESDI_RS14530 and DESDI_RS02155 and DESDI_RS12780 and DESDI_RS17045 and DESDI_RS02060 and DESDI_RS02150 and DESDI_RS02240 and DESDI_RS02165 and DESDI_RS06110 and DESDI_RS13445 and DESDI_RS00465 and DESDI_RS00735 and DESDI_RS14285 and DESDI_RS02120 and DESDI_RS02185 and DESDI_RS02140 and DESDI_RS02055 and DESDI_RS02400 and DESDI_RS14675 and DESDI_RS02050 and DESDI_RS00860 and DESDI_RS02170 and DESDI_RS02235 and DESDI_RS17055 and DESDI_RS02110 and DESDI_RS02195 and DESDI_RS00925 and DESDI_RS02250 and DESDI_RS00040 and DESDI_RS17030 and DESDI_RS12060 and DESDI_RS12755 and DESDI_RS00370 and DESDI_RS13225 and DESDI_RS02600 and DESDI_RS14885 and DESDI_RS02595 and DESDI_RS14605 and DESDI_RS02200 and DESDI_RS02125 and DESDI_RS02100 and DESDI_RS02230 and DESDI_RS12000 and DESDI_RS14290 and DESDI_RS02080 and DESDI_RS13775 and DESDI_RS01985 and DESDI_RS02405 and DESDI_RS00870 and DESDI_RS11445 and DESDI_RS02135 and DESDI_RS00875 and DESDI_RS16780 and DESDI_RS02145 and DESDI_RS02085 and DESDI_RS02410 | -
stearoyl-UDP-glucosyltransferase (monoglucosyl) | UDP-glucose + 1,2-Diacyl-sn-glycerol dioctadecanoyl ⇌ UDP + Monoglucosyl-1,2 distearoylglycerol | cytosol | - | DESDI_RS02585 and DESDI_RS14940 | -
stearoyl-UDP-glucosyltransferase (diglucosyl) | UDP-glucose + Monoglucosyl-1,2 distearoylglycerol ⇌ UDP + Diglucosyl-1,2 distearoylglycerol | cytosol | - | DESDI_RS02585 and DESDI_RS14940 | -
stearoyl-lipoteichoic acid synthesis (n=24), linked, unsubstituted | 24 CDPglycerol + Diglucosyl-1,2 distearoylglycerol ⇌ 24 CMP + 24 H+ + Stearoyllipoteichoic acid (n=24), linked, unsubstituted | cytosol | 2.7.8.12 | DESDI_RS17365 | -
stearoyl-lipoteichoic acid synthesis (n=24), linked, N-acetylglucosamine substituted | 24 UDP-N-acetylglucosamine + Stearoyllipoteichoic acid (n=24), linked, unsubstituted ⇌ 24 UDP + Stearoyllipoteichoic acid (n=24), linked, N-acetyl-D-glucosamine | cytosol | 2.7.8.- | DESDI_RS04025 and DESDI_RS07690 | -
stearoyl-lipoteichoic acid synthesis (n=24), linked, glucose substituted | 24 UDP-glucose + Stearoyllipoteichoic acid (n=24), linked, unsubstituted ⇌ 24 UDP + Stearoyllipoteichoic acid (n=24), linked, glucose substituted | cytosol | 2.4.1.52 | DESDI_RS16575 | -
stearoyl-lipoteichoic acid synthesis (n=24), unlinked, D-alanine substituted | 24 ATP + 24 D-Alanine + Stearoyllipoteichoic acid (n=24), linked, unsubstituted → 24 PPi + 24 AMP + 48 H+ + Stearoyllipoteichoic acid (n=24), linked, D-alanine substituted | cytosol | - | - | -
12-methyl-tridecanoyl-ACP:malonyl-[acyl-carrier-protein] C-acyltransferase (decarboxylating) | Malonyl-acyl-carrierprotein- + 12-methyl-tridecanoyl-ACP → CO2 + ACP + 14-methyl-3-oxo-pentadecanoyl-ACP | cytosol | 2.3.1.0 | DESDI_RS12945 and DESDI_RS12915 | -
14-methyl-3-oxo-pentadecanoyl-ACP:NADP+ oxidoreductase | NADPH + H+ + 14-methyl-3-oxo-pentadecanoyl-ACP ⇌ NADP + 14-methyl-3-hydroxy-pentadecanoyl-ACP | cytosol | 1.1.1.0 | DESDI_RS12930 and DESDI_RS15470 and DESDI_RS11110 and DESDI_RS07315 and DESDI_RS15475 and DESDI_RS13075 | -
isoheptadecanoyl-UDP-glucosyltransferase (monoglucosyl) | UDP-glucose + 1,2-Diisoheptadecanoyl-sn-glycerol ⇌ UDP + Monoglucosyl-1,2 diisoheptadecanoylglycerol | cytosol | - | DESDI_RS02585 and DESDI_RS14940 | -
isoheptadecanoyl-UDP-glucosyltransferase (diglucosyl) | UDP-glucose + Monoglucosyl-1,2 diisoheptadecanoylglycerol ⇌ UDP + Diglucosyl-1,2 diisoheptadecanoylglycerol | cytosol | - | DESDI_RS02585 and DESDI_RS14940 | -
isoheptadecanoyl-lipoteichoic acid synthesis (n=24), linked, unsubstituted | 24 CDPglycerol + Diglucosyl-1,2 diisoheptadecanoylglycerol ⇌ 24 CMP + 24 H+ + Isoheptadecanoyllipoteichoic acid (n=24), linked, unsubstituted | cytosol | 2.7.8.12 | DESDI_RS17365 | -
isoheptadecanoyl-lipoteichoic acid synthesis (n=24), linked, N-acetylglucosamine substituted | 24 UDP-N-acetylglucosamine + Isoheptadecanoyllipoteichoic acid (n=24), linked, unsubstituted ⇌ 24 UDP + Isoheptadecanoyllipoteichoic acid (n=24), linked, N-acetyl-D-glucosamine | cytosol | 2.7.8.- | DESDI_RS04025 and DESDI_RS07690 | -
isoheptadecanoyl-lipoteichoic acid synthesis (n=24), linked, glucose substituted | 24 UDP-glucose + Isoheptadecanoyllipoteichoic acid (n=24), linked, unsubstituted ⇌ 24 UDP + Isoheptadecanoyllipoteichoic acid (n=24), linked, glucose substituted | cytosol | 2.4.1.52 | DESDI_RS16575 | -
isoheptadecanoyl-lipoteichoic acid synthesis (n=24), unlinked, D-alanine substituted | 24 ATP + 24 D-Alanine + Isoheptadecanoyllipoteichoic acid (n=24), linked, unsubstituted → 24 PPi + 24 AMP + 48 H+ + Isoheptadecanoyllipoteichoic acid (n=24), linked, D-alanine substituted | cytosol | - | - | -
citrate oxaloacetate-lyase (forming acetate from the pro-S carboxymethyl group of citrate) | Citrate ⇌ Acetate + Oxaloacetate | cytosol | 4.1.3.6 | DESDI_RS14120 or DESDI_RS14115 or DESDI_RS14125 | -
2-Acetolactate methylmutase | ALCTT ⇌ 2-Oxo-3-hydroxyisovalerate | cytosol | 5.4.99.3 | DESDI_RS07825 | -
3-Oxooctodecanoyl-ACP:malonyl-[acyl-carrier-protein] C-acyltransferase (decarboxylating) | hexadecanoyl-acp + Malonyl-acyl-carrierprotein- → CO2 + ACP + 3-Oxooctodecanoyl-ACP | cytosol | 2.3.1.0 | DESDI_RS12915 and DESDI_RS12945 | -
3-Hydroxyoctodecanoyl-ACP:NADP+ oxidoreductase | NADPH + H+ + 3-Oxooctodecanoyl-ACP ⇌ NADP + 3-Hydroxyoctodecanoyl-ACP | cytosol | 1.1.1.0 | DESDI_RS12930 and DESDI_RS15470 and DESDI_RS11110 and DESDI_RS07315 and DESDI_RS15475 and DESDI_RS13075 | -
rxn04132 | H2O + 5-Hydroxyisourate → CO2 + H+ + (R)-Allantoin | cytosol | - | - | -
D-mannose-6-phosphate aldose-ketose-isomerase | D-mannose-6-phosphate ⇌ D-fructose-6-phosphate | cytosol | 5.3.1.8 | DESDI_RS16225 | -
D-glucose-6-phosphate aldose-ketose-isomerase | D-glucose-6-phosphate ⇌ D-fructose-6-phosphate | cytosol | 5.3.1.9 | DESDI_RS10655 | -
FACOAL140(ISO) | ATP + CoA + fa1 → PPi + AMP + fa1coa | cytosol | 6.2.1.3 | DESDI_RS03510 and DESDI_RS15490 and DESDI_RS07275 | -
glycerol-3-phosphate: acyl-coa acyltransferase (16:0) | H+ + Glycerol-3-phosphate + Palmitoyl-CoA → CoA + 1-hexadecanoyl-sn-glycerol 3-phosphate | cytosol | 2.3.1.15 | DESDI_RS11255 and DESDI_RS12950 | -
palmitoyl-1-acylglycerol-3-phosphate O-acyltransferase | Palmitoyl-CoA + 1-hexadecanoyl-sn-glycerol 3-phosphate → CoA + 1,2-dihexadecanoyl-sn-glycerol 3-phosphate | cytosol | 2.3.1.51 | DESDI_RS11285 | -
FACOAL170(ISO) | ATP + CoA + fa11 → PPi + AMP + fa11coa | cytosol | 6.2.1.3 | DESDI_RS15490 and DESDI_RS03510 and DESDI_RS07275 | -
isohexadecanoyl-UDP-glucosyltransferase (monoglucosyl) | UDP-glucose + 1,2-Diisohexadecanoyl-sn-glycerol ⇌ UDP + Monoglucosyl-1,2 diisohexadecanoylglycerol | cytosol | - | DESDI_RS02585 and DESDI_RS14940 | -
isohexadecanoyl-UDP-glucosyltransferase (diglucosyl) | UDP-glucose + Monoglucosyl-1,2 diisohexadecanoylglycerol ⇌ UDP + Diglucosyl-1,2 diisohexadecanoylglycerol | cytosol | - | DESDI_RS02585 and DESDI_RS14940 | -
isohexadecanoyl-lipoteichoic acid synthesis (n=24), linked, unsubstituted | 24 CDPglycerol + Diglucosyl-1,2 diisohexadecanoylglycerol ⇌ 24 CMP + 24 H+ + Isohexadecanoyllipoteichoic acid (n=24), linked, unsubstituted | cytosol | 2.7.8.12 | DESDI_RS17365 | -
isohexadecanoyl-lipoteichoic acid synthesis (n=24), linked, glucose substituted | 24 UDP-glucose + Isohexadecanoyllipoteichoic acid (n=24), linked, unsubstituted ⇌ 24 UDP + Isohexadecanoyllipoteichoic acid (n=24), linked, glucose substituted | cytosol | 2.4.1.52 | DESDI_RS16575 | -
isohexadecanoyl-lipoteichoic acid synthesis (n=24), linked, N-acetylglucosamine substituted | 24 UDP-N-acetylglucosamine + Isohexadecanoyllipoteichoic acid (n=24), linked, unsubstituted ⇌ 24 UDP + Isohexadecanoyllipoteichoic acid (n=24), linked, N-acetyl-D-glucosamine | cytosol | 2.7.8.- | DESDI_RS04025 and DESDI_RS07690 | -
palmitoyl-UDP-glucosyltransferase (monoglucosyl) | UDP-glucose + 1,2-Diacyl-sn-glycerol dihexadecanoyl ⇌ UDP + Monoglucosyl-1,2 dipalmitoylglycerol | cytosol | - | DESDI_RS02585 and DESDI_RS14940 | -
palmitoyl-UDP-glucosyltransferase (diglucosyl) | UDP-glucose + Monoglucosyl-1,2 dipalmitoylglycerol ⇌ UDP + Diglucosyl-1,2 dipalmitoylglycerol | cytosol | - | DESDI_RS02585 and DESDI_RS14940 | -
palmitoyl-lipoteichoic acid synthesis (n=24), linked, unsubstituted | 24 CDPglycerol + Diglucosyl-1,2 dipalmitoylglycerol ⇌ 24 CMP + 24 H+ + Palmitoyllipoteichoic acid (n=24), linked, unsubstituted | cytosol | 2.7.8.12 | DESDI_RS17365 | -
palmitoyl-lipoteichoic acid synthesis (n=24), linked, glucose substituted | 24 UDP-glucose + Palmitoyllipoteichoic acid (n=24), linked, unsubstituted ⇌ 24 UDP + Palmitoyllipoteichoic acid (n=24), linked, glucose substituted | cytosol | 2.4.1.52 | DESDI_RS16575 | -
palmitoyl-lipoteichoic acid synthesis (n=24), linked, N-acetylglucosamine substituted | 24 UDP-N-acetylglucosamine + Palmitoyllipoteichoic acid (n=24), linked, unsubstituted ⇌ 24 UDP + Palmitoyllipoteichoic acid (n=24), linked, N-acetyl-D-glucosamine | cytosol | 2.7.8.- | DESDI_RS04025 and DESDI_RS07690 | -
FACOAL150(ISO) | ATP + CoA + fa3 → PPi + AMP + fa3coa | cytosol | 6.2.1.3 | DESDI_RS03510 and DESDI_RS15490 and DESDI_RS07275 | -
Dihydrolipoamide:NAD+ oxidoreductase | NAD + Dihydrolipoamide ⇌ NADH + H+ + Lipoamide | cytosol | 1.8.1.4 | DESDI_RS13610 | -
1,4-alpha-glucan-branching enzyme | Phosphate + Glycogen ⇌ Glucose-1-phosphate + glycogen(n-1) | cytosol | - | DESDI_RS10680 | -
CDP-glycerol:poly(glycerophosphate) glycerophosphotransferase | 45 CDPglycerol + N-Acetyl-beta-D-mannosaminyl-1,4-N-acetyl-D- glucosaminyldiphosphoundecaprenol ⇌ 45 CMP + 45 H+ + Prenol-45n teichoic acid | cytosol | 2.7.8.12 | DESDI_RS17365 | -
Poly(glycerol-phosphate) alpha-glucosyltransferase | 45 UDP-glucose + Prenol-45n teichoic acid ⇌ 45 UDP + Prenol-45n teichoic acid-glucose substituted | cytosol | 2.4.1.52 | DESDI_RS16575 | -
D-alanine-poly(phosphoribitol) ligase | 45 ATP + 45 D-Alanine + Prenol-45n teichoic acid → 45 PPi + 45 AMP + 90 H+ + Prenol-45n teichoic acid-alanine substituted | cytosol | 6.1.1.13 | - | -
rxn04133 | H2O + 5-Hydroxyisourate → CO2 + H+ + Allantoin | cytosol | - | - | -
Allantoin amidohydrolase | H2O + Allantoin ⇌ Allantoate | cytosol | 3.5.2.5 | DESDI_RS04535 and DESDI_RS04530 | -
Nitrogen:(NAD) oxidoreductase (N2O-forming) | NADH + H+ + Nitrous oxide → H2O + NAD + N2 | cytosol | 1.7.99.6 | DESDI_RS00820 | -
isopentadecanoyl-UDP-glucosyltransferase (monoglucosyl) | UDP-glucose + 1,2-Diisopentadecanoyl-sn-glycerol ⇌ UDP + Monoglucosyl-1,2 diisopentadecanoylglycerol | cytosol | - | DESDI_RS02585 and DESDI_RS14940 | -
isopentadecanoyl-UDP-glucosyltransferase (diglucosyl) | UDP-glucose + Monoglucosyl-1,2 diisopentadecanoylglycerol ⇌ UDP + Diglucosyl-1,2 diisopentadecanoylglycerol | cytosol | - | DESDI_RS02585 and DESDI_RS14940 | -
isopentadecanoyl-lipoteichoic acid synthesis (n=24), linked, unsubstituted | 24 CDPglycerol + Diglucosyl-1,2 diisopentadecanoylglycerol ⇌ 24 CMP + 24 H+ + Isopentadecanoyllipoteichoic acid (n=24), linked, unsubstituted | cytosol | 2.7.8.12 | DESDI_RS17365 | -
isopentadecanoyl-lipoteichoic acid synthesis (n=24), linked, glucose substituted | 24 UDP-glucose + Isopentadecanoyllipoteichoic acid (n=24), linked, unsubstituted ⇌ 24 UDP + Isopentadecanoyllipoteichoic acid (n=24), linked, glucose substituted | cytosol | 2.4.1.52 | DESDI_RS16575 | -
isopentadecanoyl-lipoteichoic acid synthesis (n=24), linked, N-acetylglucosamine substituted | 24 UDP-N-acetylglucosamine + Isopentadecanoyllipoteichoic acid (n=24), linked, unsubstituted ⇌ 24 UDP + Isopentadecanoyllipoteichoic acid (n=24), linked, N-acetyl-D-glucosamine | cytosol | 2.7.8.- | DESDI_RS04025 and DESDI_RS07690 | -
Acetamide amidohydrolase | H2O + Acetamide → NH3 + Acetate | cytosol | 3.5.1.4 | DESDI_RS02450 and DESDI_RS01220 | -
8-methyl-nonanoyl-ACP:malonyl-[acyl-carrier-protein] C-acyltransferase (decarboxylating) | Malonyl-acyl-carrierprotein- + 8-methyl-nonanoyl-ACP → CO2 + ACP + 10-methyl-3-oxo-undecanoyl-ACP | cytosol | 2.3.1.0 | DESDI_RS12915 and DESDI_RS12945 | -
10-methyl-3-oxo-undecanoyl-ACP:NADP+ oxidoreductase | NADPH + H+ + 10-methyl-3-oxo-undecanoyl-ACP ⇌ NADP + 10-methyl-3-hydroxy-undecanoyl-ACP | cytosol | 1.1.1.0 | DESDI_RS12930 and DESDI_RS11110 and DESDI_RS15470 and DESDI_RS07315 and DESDI_RS15475 and DESDI_RS13075 | -
myristoyl-UDP-glucosyltransferase (monoglucosyl) | UDP-glucose + 1,2-Diacyl-sn-glycerol ditetradecanoyl ⇌ UDP + Monoglucosyl-1,2 dimyristoylglycerol | cytosol | - | DESDI_RS02585 and DESDI_RS14940 | -
myristoyl-UDP-glucosyltransferase (diglucosyl) | UDP-glucose + Monoglucosyl-1,2 dimyristoylglycerol ⇌ UDP + Diglucosyl-1,2 dimyristoylglycerol | cytosol | - | DESDI_RS02585 and DESDI_RS14940 | -
myristoyl-lipoteichoic acid synthesis (n=24), linked, unsubstituted | 24 CDPglycerol + Diglucosyl-1,2 dimyristoylglycerol ⇌ 24 CMP + 24 H+ + Myristoyllipoteichoic acid (n=24), linked, unsubstituted | cytosol | 2.7.8.12 | DESDI_RS17365 | -
myristoyl-lipoteichoic acid synthesis (n=24), linked, glucose substituted | 24 UDP-glucose + Myristoyllipoteichoic acid (n=24), linked, unsubstituted ⇌ 24 UDP + Myristoyllipoteichoic acid (n=24), linked, glucose substituted | cytosol | 2.4.1.52 | DESDI_RS16575 | -
myristoyl-lipoteichoic acid synthesis (n=24), linked, N-acetylglucosamine substituted | 24 UDP-N-acetylglucosamine + Myristoyllipoteichoic acid (n=24), linked, unsubstituted ⇌ 24 UDP + Myristoyllipoteichoic acid (n=24), linked, N-acetyl-D-glucosamine | cytosol | 2.7.8.- | DESDI_RS04025 and DESDI_RS07690 | -
2-Methylpropanoyl-CoA:oxygen 2,3-oxidoreductase | O2 + 2 Isobutyryl-CoA → 2 H2O + 2 Methacrylyl-CoA | cytosol | 1.3.99.2 | DESDI_RS15805 and DESDI_RS09585 | -
10-methyl-undecanoyl-ACP:malonyl-[acyl-carrier-protein] C-acyltransferase (decarboxylating) | Malonyl-acyl-carrierprotein- + 10-methyl-undecanoyl-ACP → CO2 + ACP + 12-methyl-3-oxo-tridecanoyl-ACP | cytosol | 2.3.1.0 | DESDI_RS12945 and DESDI_RS12915 | -
12-methyl-3-oxo-tridecanoyl-ACP:NADP+ oxidoreductase | NADPH + H+ + 12-methyl-3-oxo-tridecanoyl-ACP ⇌ NADP + 12-methyl-3-hydroxy-tridecanoyl-ACP | cytosol | 1.1.1.0 | DESDI_RS12930 and DESDI_RS15470 and DESDI_RS11110 and DESDI_RS07315 and DESDI_RS15475 and DESDI_RS13075 | -
citrate hydroxymutase | Citrate → Isocitrate | cytosol | 4.2.1.3 | - | -
2-octaprenylphenol hydroxylase | O2 + 2 2-Octaprenylphenol → 2 2-Octaprenyl-6-hydroxyphenol | cytosol | - | - | -
rxn12008 | Isopentenyldiphosphate + all-trans-Heptaprenyl diphosphate → PPi + H+ + Farnesylfarnesylgeraniol | cytosol | 2.5.1.- | - | -
Adenosine 3',5'-bisphosphate 3'-phosphohydrolase | H2O + Adenosine 3-5-bisphosphate → Phosphate + AMP | cytosol | 3.1.3.7 | - | -
2-octaprenyl-6-methoxyphenol hydroxylase | O2 + 2-Octaprenyl-6-methoxyphenol → H2O + 2-Octaprenyl-6-methoxy-1,4-benzoquinone | cytosol | - | - | -
S-Adenosyl-L-methionine hydrolase | H+ + 5-Methylthioadenosine + L-Homoserine → H2O + S-Adenosyl-L-methionine | cytosol | 3.3.1.2 | - | -
TECA4S | H2O + 30 UDP-glucose + 30 UDP-N-acetyl-D-galactosamine → 30 UDP + 30 H+ + 30 UMP + tcam | cytosol | - | - | -
menaquinone biosynthesis protein-related | 2-Oxoglutarate + H+ + Isochorismate → CO2 + Pyruvate + SHCHC | cytosol | 2.5.1.64, 4.1.1.71, 4.1.3.- | - | -
4-hydroxy-benzyl-alcohol dehydrogenase | NAD + 4-Hydroxy-benzylalcohol → NADH + H+ + p-Hydroxybenzaldehyde | cytosol | - | - | -
peptide-methionine:thioredoxin-disulfide S-oxidoreductase | H2O + trdox + Peptide-L-methionine ⇌ trdrd + Peptide-L-methionine (R)-S-oxide | cytosol | 1.8.4.12 | DESDI_RS03730 | -
hydrogen peroxide reductase (thioredoxin) | H2O2 + trdrd → 2 H2O + trdox | cytosol | 1.11.1.- | DESDI_RS12045 and DESDI_RS08025 and DESDI_RS04665 | -